Path2Models BMID000000141905: Sesquiterpenoid and triterpenoid biosynthesis
Organism: Halorhodospira halophila (strain DSM 244 / SL1)
3 reactions and 4 genes.
The model assigns no subsystems; reactions are grouped by the KEGG pathway of their KEGG reaction, so a group may be only a fragment of its pathway. Arrows are two-way because the pipeline did not curate directions.

- 2 Farnesyl diphosphate ⇌ diphosphate(3-) + presqualene diphosphate in the intracellular. farnesyl-diphosphate:farnesyl-diphosphate farnesyltransferase (EC 2.5.1.-, 2.5.1.103, 2.5.1.21, 2.5.1.96), encoded by Hhal_2280 or MetaCyc_GI3I_588_MONOMER or MetaCyc_GI3I_1659_MONOMER or MetaCyc_GI3I_2333_MONOMER. KEGG R00702.
- H(+) + presqualene diphosphate + NADPH ⇌ diphosphate(3-) + squalene + NADP(+) in the intracellular. presqualene-diphosphate diphosphate-lyase (reducing, squalene-forming) (EC 1.3.1.-, 1.3.1.96, 2.5.1.21), encoded by Hhal_2280 or MetaCyc_GI3I_588_MONOMER or MetaCyc_GI3I_1659_MONOMER or MetaCyc_GI3I_2333_MONOMER. KEGG R02872.
- H(+) + squalene + dioxygen + NADPH ⇌ (S)-2,3-epoxysqualene + H2O + NADP(+) in the intracellular. squalene,NADPH:oxygen oxidoreductase (2,3-epoxidizing) (EC 1.14.13.132, 1.14.99.7), no gene assigned. KEGG R02874.